Valine, leucine and isoleucine degradation - Chlamydia trachomatis F/SotonF3
KEGG pathway ctrf00280
Organism: Chlamydia trachomatis F/SotonF3 (Prokaryotes > Bacteria > Chlamydiota > Chlamydia)
Derived from the reference map by orthology, which does not show that the pathway is active here.
Only part of this genome's gene assignments is listed here.
Class: Metabolism > Amino acid metabolism

Reactions
- 4-Methyl-2-oxopentanoate + Thiamin diphosphate => 3-Methyl-1-hydroxybutyl-ThPP. 4-Methyl-2-oxopentanoate + Thiamin diphosphate <=> 3-Methyl-1-hydroxybutyl-ThPP + CO2 (R07601, EC 1.2.4.4). Catalysed by 2-oxoisovalerate dehydrogenase E1 component: SOTONF3_00357.
- 3-Methyl-1-hydroxybutyl-ThPP + Enzyme N6-(lipoyl)lysine <=> [Dihydrolipoyllysine-residue (2-methylpropanoyl)transferase] S-(3-methylbutanoyl)dihydrolipoyllysine + Thiamin diphosphate (R07602, EC 1.2.4.4). Catalysed by 2-oxoisovalerate dehydrogenase E1 component: SOTONF3_00357.
- Enzyme N6-(dihydrolipoyl)lysine => Enzyme N6-(lipoyl)lysine. Enzyme N6-(dihydrolipoyl)lysine + NAD+ <=> Enzyme N6-(lipoyl)lysine + NADH + H+ (R07618, EC 1.8.1.4). Catalysed by dihydrolipoyl dehydrogenase: SOTONF3_00589.
- L-Leucine <=> 4-Methyl-2-oxopentanoate. L-Leucine + H2O + NAD+ <=> 4-Methyl-2-oxopentanoate + Ammonia + NADH + H+ (R01088, EC 1.4.1.9). Catalysed by leucine dehydrogenase: SOTONF3_00826.
- 3-Methyl-2-oxobutanoic acid + Thiamin diphosphate => 2-Methyl-1-hydroxypropyl-ThPP. 3-Methyl-2-oxobutanoic acid + Thiamin diphosphate <=> 2-Methyl-1-hydroxypropyl-ThPP + CO2 (R07599, EC 1.2.4.4). Catalysed by 2-oxoisovalerate dehydrogenase E1 component: SOTONF3_00357.
- 2-Methyl-1-hydroxypropyl-ThPP + Enzyme N6-(lipoyl)lysine <=> [Dihydrolipoyllysine-residue (2-methylpropanoyl)transferase] S-(2-methylpropanoyl)dihydrolipoyllysine + Thiamin diphosphate (R07600, EC 1.2.4.4). Catalysed by 2-oxoisovalerate dehydrogenase E1 component: SOTONF3_00357.
- (S)-3-Methyl-2-oxopentanoic acid + Thiamin diphosphate => 2-Methyl-1-hydroxybutyl-ThPP. (S)-3-Methyl-2-oxopentanoic acid + Thiamin diphosphate <=> 2-Methyl-1-hydroxybutyl-ThPP + CO2 (R07603, EC 1.2.4.4). Catalysed by 2-oxoisovalerate dehydrogenase E1 component: SOTONF3_00357.
- Enzyme N6-(lipoyl)lysine + 2-Methyl-1-hydroxybutyl-ThPP => [Dihydrolipoyllysine-residue (2-methylpropanoyl)transferase] S-(2-methylbutanoyl)dihydrolipoyllysine + Thiamin diphosphate. 2-Methyl-1-hydroxybutyl-ThPP + Enzyme N6-(lipoyl)lysine <=> [Dihydrolipoyllysine-residue (2-methylpropanoyl)transferase] S-(2-methylbutanoyl)dihydrolipoyllysine + Thiamin diphosphate (R07604, EC 1.2.4.4). Catalysed by 2-oxoisovalerate dehydrogenase E1 component: SOTONF3_00357.
- L-Valine <=> 3-Methyl-2-oxobutanoic acid. L-Valine + H2O + NAD+ <=> 3-Methyl-2-oxobutanoic acid + Ammonia + NADH + H+ (R01434, EC 1.4.1.9). Catalysed by leucine dehydrogenase: SOTONF3_00826.
